1095772.3 (emmamglass/ProbioticsAndWomensHealth): Folate biosynthesis
Organism: Timonella senegalensis JC301
12 reactions and 15 genes.
The model file names no subsystems; reactions are grouped by the subsystem or pathway that their identifiers have in BiGG, VMH, KEGG or MetaCyc, so a group may be only a fragment of its pathway.
The model names genes by KEGG entries, such as mtuh:I917_06110. These are probably homologs, not this organism's own genes.

1. Molybdenum Cofactor Biosynthesis Protein 1, EC 4.1.99.18
   H2O + GTP -> 8-amino-2,12,12-trihydroxy-4,4a,5a,6,9,10,11,11a,12,12a-decahydro-[1,3,2]dioxaphosphinino[4',5':5,6]pyrano[3,2-g]pteridine 2-oxide + PPi + H+  (cytosol)
   Genes: mtuh:I917_06110 or jde:Jden_1242

2. Gtp 8,9-Hydrolase, EC 3.5.4.16
   H2O + GTP -> Formamidopyrimidine nucleoside triphosphate + H+  (cytosol)
   Genes: jde:Jden_2103 or str:Sterm_2941

3. Formamidopyrimidine Nucleoside Triphosphate Amidohydrolase, EC 3.5.4.16
   H2O + Formamidopyrimidine nucleoside triphosphate <-> 2,5-Diaminopyrimidine nucleoside triphosphate + Formate + H+  (cytosol)
   Genes: jde:Jden_2103 or str:Sterm_2941

4. 2,5-Diaminopyrimidine Nucleoside Triphosphate Mutase, EC 3.5.4.16
   2,5-Diaminopyrimidine nucleoside triphosphate <-> 2,5-Diamino-6-(5'-triphosphoryl-3',4'-trihydroxy-2'-oxopentyl)- amino-4-oxopyrimidine  (cytosol)
   Genes: jde:Jden_2103 or str:Sterm_2941

5. 2-Amino-4-Hydroxy-6-(Erythro-1,2,3-Trihydroxypropyl) Dihydropteridine Triphosphate Hydrolase, EC 3.5.4.16
   2,5-Diamino-6-(5'-triphosphoryl-3',4'-trihydroxy-2'-oxopentyl)- amino-4-oxopyrimidine -> H2O + 7,8-Dihydroneopterin 3'-triphosphate  (cytosol)
   Genes: jde:Jden_2103 or str:Sterm_2941

6. 2-Amino-4-Hydroxy-6-(Erythro-1,2,3-Trihydroxypropyl) Dihydropteridine Triphosphate Phosphohydrolase (Alkaline Optimum), EC 3.1.3.1
   7,8-Dihydroneopterin 3'-triphosphate + 3 H2O -> 3 Phosphate + 2 H+ + Dihydroneopterin  (cytosol)
   Genes: llm:llmg_1854

7. Dihydroneopterin Aldolase, EC 4.1.2.25
   Dihydroneopterin <-> Glycolaldehyde + 6-hydroxymethyl dihydropterin  (cytosol)
   Genes: xya:ET471_03330 or cfi:Celf_0562

8. 2-amino-4-hydroxy-6-hydroxymethyldihydropteridine diphosphokinase, EC 2.7.6.3
   6-hydroxymethyl dihydropterin + ATP <-> 2-Amino-4-hydroxy-6-hydroxymethyl-7-8-dihydropteridinediphosphate + AMP + 2 H+  (cytosol)
   Genes: xya:ET471_03330 or cfi:Celf_0562 or nga:Ngar_c31180

9. (2-amino-4-hydroxy-7,8-dihydropteridin-6-yl)methyl-diphosphate:4-aminobenzoate 2-amino-4-hydroxydihydropteridine-6-methenyltransferase, EC 2.5.1.15
   ABEE + 2-Amino-4-hydroxy-6-hydroxymethyl-7-8-dihydropteridinediphosphate -> Dihydropteroate + PPi  (cytosol)
   Genes: ske:Sked_25940 or ske:Sked_32070

10. 2-Amino-4-hydroxy-6-hydroxymethyl-7,8-dihydropteridine:4-, EC 2.5.1.15
   ABEE + 6-hydroxymethyl dihydropterin <-> H2O + Dihydropteroate  (cytosol)
   Genes: ske:Sked_25940 or ske:Sked_32070

11. 7,8-dihydrofolate synthetase, EC 6.3.2.12, 6.3.2.17
   ATP + L-Glutamate + Dihydropteroate -> Dihydrofolate + ADP + Phosphate + H+  (cytosol)
   Genes: ske:Sked_23910

12. Aminodeoxychorismate Synthase, EC 2.6.1.85
   L-Glutamine + Chorismate <-> ADC + L-Glutamate  (cytosol)
   Genes: jde:Jden_0168 or acry:AC20117_02905 or roa:Pd630_LPD03332 or ske:Sked_16790